glycolysis IV (plant cytosol) in Acutalibacter muris
Subsystem of KB18 (AGStecher/OMM12-Resource), a genome-scale metabolic model of Acutalibacter muris. It holds 36 reactions and 10 genes.

1. 2-phospho-D-glycerate hydro-lyase (phosphoenolpyruvate-forming) (rxn00459_c0), EC 4.2.1.11
   2-Phospho-D-glycerate ⇌ H2O + Phosphoenolpyruvate  (cytosol)
   Genes: QQR29671_1

2. ATP:pyruvate 2-O-phosphotransferase (rxn00148_c0), EC 2.7.1.40
   H+ + ADP + Phosphoenolpyruvate → Pyruvate + ATP  (cytosol)
   Genes: QQR28601_1

3. GTP:pyruvate 2-O-phosphotransferase (rxn00304_c0), EC 2.7.1.40
   H+ + Phosphoenolpyruvate + GDP → Pyruvate + GTP  (cytosol)
   Genes: QQR28601_1

4. CTP:pyruvate 2-O-phosphotransferase (rxn00411_c0), EC 2.7.1.40
   H+ + Phosphoenolpyruvate + CDP → Pyruvate + CTP  (cytosol)
   Genes: QQR28601_1

5. CTP:D-fructose-6-phosphate 1-phosphotransferase (rxn00554_c0), EC 2.7.1.11
   CTP + D-fructose-6-phosphate → H+ + CDP + D-fructose-1,6-bisphosphate  (cytosol)
   Genes: QQR29963_1 or QQR30126_1

6. D-fructose-1,6-bisphosphate D-glyceraldehyde-3-phosphate-lyase (glycerone-phosphate-forming) (rxn00786_c0), EC 4.1.2.13, 4.1.2.7
   D-fructose-1,6-bisphosphate ⇌ Glycerone-phosphate + Glyceraldehyde3-phosphate  (cytosol)
   Genes: QQR30528_1

7. D-glyceraldehyde-3-phosphate aldose-ketose-isomerase (rxn00747_c0), EC 5.3.1.1
   Glyceraldehyde3-phosphate ⇌ Glycerone-phosphate  (cytosol)
   Genes: QQR29238_1

8. Sedoheptulose 1,7-bisphosphate D-glyceraldehyde-3-phosphate-lyase (rxn01334_c0), EC 4.1.2.13, 4.1.2.7
   Sedoheptulose 1,7-bisphosphate ⇌ Glycerone-phosphate + D-Erythrose4-phosphate  (cytosol)
   Genes: QQR30528_1

9. D-Fructose 1-phosphate D-glyceraldehyde-3-phosphate-lyase (rxn01870_c0), EC 4.1.2.13, 4.1.2.7
   D-fructose-1-phosphate ⇌ Glycerone-phosphate + D-Glyceraldehyde  (cytosol)
   Genes: QQR30528_1

10. beta-D-fructose-1,6-bisphosphate D-glyceraldehyde-3-phosphate-lyase (glycerone-phosphate-forming) (rxn15116_c0), EC 4.1.2.13, 4.1.2.7
   1,6-di-O-phosphonato-beta-D-fructofuranose ⇌ Glycerone-phosphate + Glyceraldehyde3-phosphate  (cytosol)
   Genes: QQR30528_1

11. D-Glyceraldehyde-3-phosphate:NAD+ oxidoreductase(phosphorylating) (rxn00781_c0), EC 1.2.1.12
   Phosphate + NAD + Glyceraldehyde3-phosphate ⇌ H+ + NADH + 1,3-Bisphospho-D-glycerate  (cytosol)
   Genes: QQR30884_1

12. ATP:3-phospho-D-glycerate 1-phosphotransferase (rxn01100_c0), EC 2.7.2.3
   ATP + 3-Phosphoglycerate ⇌ ADP + 1,3-Bisphospho-D-glycerate  (cytosol)
   Genes: QQR32111_1

13. CTP:Sedoheptulose 7-phosphate 1-phosphotransferase (rxn01346_c0), EC 2.7.1.11
   CTP + Sedoheptulose7-phosphate → H+ + CDP + Sedoheptulose 1,7-bisphosphate  (cytosol)
   Genes: QQR29963_1 or QQR30126_1

14. CTP:D-Tagatose 6-phosphate 1-phosphotransferase (rxn02315_c0), EC 2.7.1.11
   CTP + D-Tagatose 6-phosphate → H+ + CDP + D-Tagatose 1,6-biphosphate  (cytosol)
   Genes: QQR29963_1 or QQR30126_1

15. CTP:D-fructose-6-phosphate 1-phosphotransferase (rxn15063_c0), EC 2.7.1.11
   CTP + 6-O-phosphonato-beta-D-fructofuranose → H+ + CDP + 1,6-di-O-phosphonato-beta-D-fructofuranose  (cytosol)
   Genes: QQR29963_1 or QQR30126_1

16. UTP:pyruvate 2-O-phosphotransferase (rxn00460_c0), EC 2.7.1.40
   H+ + UDP + Phosphoenolpyruvate → Pyruvate + UTP  (cytosol)
   Genes: QQR28601_1

17. UTP:D-fructose-6-phosphate 1-phosphotransferase (rxn00556_c0), EC 2.7.1.11
   UTP + D-fructose-6-phosphate → H+ + UDP + D-fructose-1,6-bisphosphate  (cytosol)
   Genes: QQR29963_1 or QQR30126_1

18. UTP:Sedoheptulose 7-phosphate 1-phosphotransferase (rxn01347_c0), EC 2.7.1.11
   UTP + Sedoheptulose7-phosphate → H+ + UDP + Sedoheptulose 1,7-bisphosphate  (cytosol)
   Genes: QQR29963_1 or QQR30126_1

19. UTP:D-Tagatose 6-phosphate 1-phosphotransferase (rxn02316_c0), EC 2.7.1.11
   UTP + D-Tagatose 6-phosphate → H+ + UDP + D-Tagatose 1,6-biphosphate  (cytosol)
   Genes: QQR29963_1 or QQR30126_1

20. UTP:D-fructose-6-phosphate 1-phosphotransferase (rxn15065_c0), EC 2.7.1.11
   UTP + 6-O-phosphonato-beta-D-fructofuranose → H+ + UDP + 1,6-di-O-phosphonato-beta-D-fructofuranose  (cytosol)
   Genes: QQR29963_1 or QQR30126_1

21. ITP:pyruvate 2-O-phosphotransferase (rxn00517_c0), EC 2.7.1.40
   H+ + Phosphoenolpyruvate + IDP → Pyruvate + ITP  (cytosol)
   Genes: QQR28601_1

22. ITP:D-fructose-6-phosphate 1-phosphotransferase (rxn00557_c0), EC 2.7.1.11
   ITP + D-fructose-6-phosphate → H+ + IDP + D-fructose-1,6-bisphosphate  (cytosol)
   Genes: QQR29963_1 or QQR30126_1

23. ITP:Sedoheptulose 7-phosphate 1-phosphotransferase (rxn01348_c0), EC 2.7.1.11
   ITP + Sedoheptulose7-phosphate → H+ + IDP + Sedoheptulose 1,7-bisphosphate  (cytosol)
   Genes: QQR29963_1 or QQR30126_1

24. ITP:D-Tagatose 6-phosphate 1-phosphotransferase (rxn02317_c0), EC 2.7.1.11
   ITP + D-Tagatose 6-phosphate → H+ + IDP + D-Tagatose 1,6-biphosphate  (cytosol)
   Genes: QQR29963_1 or QQR30126_1

25. ITP:D-fructose-6-phosphate 1-phosphotransferase (rxn15066_c0), EC 2.7.1.11
   ITP + 6-O-phosphonato-beta-D-fructofuranose → H+ + IDP + 1,6-di-O-phosphonato-beta-D-fructofuranose  (cytosol)
   Genes: QQR29963_1 or QQR30126_1

26. dATP:pyruvate 2-O-phosphotransferase (rxn00840_c0), EC 2.7.1.40
   H+ + Phosphoenolpyruvate + dADP → Pyruvate + dATP  (cytosol)
   Genes: QQR28601_1

27. dGTP:pyruvate 2-O-phosphotransferase (rxn01354_c0), EC 2.7.1.40
   H+ + Phosphoenolpyruvate + dGDP → Pyruvate + dGTP  (cytosol)
   Genes: QQR28601_1

28. NTP:pyruvate O2-phosphotransferase (rxn01667_c0), EC 2.7.1.40
   H+ + Phosphoenolpyruvate + NDP → Pyruvate + NTP  (cytosol)
   Genes: QQR28601_1

29. ATP:D-fructose-6-phosphate 1-phosphotransferase (rxn00545_c0), EC 2.7.1.11
   ATP + D-fructose-6-phosphate → H+ + ADP + D-fructose-1,6-bisphosphate  (cytosol)
   Genes: QQR29963_1 or QQR30126_1

30. diphosphate:D-fructose-6-phosphate 1-phosphotransferase (rxn00551_c0), EC 2.7.1.90
   PPi + D-fructose-6-phosphate → H+ + Phosphate + D-fructose-1,6-bisphosphate  (cytosol)
   Genes: QQR29963_1 or QQR30126_1

31. 2-Phospho-D-glycerate 2,3-phosphomutase (rxn01106_c0), EC 5.4.2.12
   2-Phospho-D-glycerate ⇌ 3-Phosphoglycerate  (cytosol)
   Genes: QQR29236_1

32. ATP:Sedoheptulose 7-phosphate 1-phosphotransferase (rxn01343_c0), EC 2.7.1.11
   ATP + Sedoheptulose7-phosphate → H+ + ADP + Sedoheptulose 1,7-bisphosphate  (cytosol)
   Genes: QQR29963_1 or QQR30126_1

33. ATP:D-tagatose-6-phosphate 1-phosphotransferase (rxn02314_c0), EC 2.7.1.11
   ATP + D-Tagatose 6-phosphate → H+ + ADP + D-Tagatose 1,6-biphosphate  (cytosol)
   Genes: QQR29963_1 or QQR30126_1 or QQR31697_1

34. 3-Phospho-D-erythronate hydro-lyase (rxn02936_c0), EC 4.2.1.11
   3-Phospho-D-erythronate ⇌ H2O + Phosphoenol-4-deoxy-3-tetrulosonate  (cytosol)
   Genes: QQR29671_1

35. diphosphate:beta-D-fructose-6-phosphate 1-phosphotransferase (rxn15298_c0), EC 2.7.1.90
   PPi + 6-O-phosphonato-beta-D-fructofuranose → H+ + Phosphate + 1,6-di-O-phosphonato-beta-D-fructofuranose  (cytosol)
   Genes: QQR29963_1 or QQR30126_1

36. ATP:D-fructose-6-phosphate 1-phosphotransferase (rxn15493_c0), EC 2.7.1.11
   ATP + 6-O-phosphonato-beta-D-fructofuranose → H+ + ADP + 1,6-di-O-phosphonato-beta-D-fructofuranose  (cytosol)
   Genes: QQR29963_1 or QQR30126_1